Organism: Homo sapiens

Associated metabolites:
TG(20:0/18:4(6Z,9Z,12Z,15Z)/20:1(11Z)) (PMID 22342675); TG(20:0/18:4(6Z,9Z,12Z,15Z)/20:3(5Z,8Z,11Z)) (PMID 22342675); TG(20:0/18:4(6Z,9Z,12Z,15Z)/22:1(13Z)) (PMID 22342675); TG(20:0/18:4(6Z,9Z,12Z,15Z)/24:1(15Z)) (PMID 22342675); TG(20:0/18:4(6Z,9Z,12Z,15Z)/18:2(9Z,12Z)) (PMID 22342675); TG(20:0/18:4(6Z,9Z,12Z,15Z)/18:3(6Z,9Z,12Z)) (PMID 22342675); TG(20:0/18:4(6Z,9Z,12Z,15Z)/20:2n6) (PMID 22342675); TG(20:0/18:4(6Z,9Z,12Z,15Z)/20:3n6) (PMID 22342675); TG(20:0/18:4(6Z,9Z,12Z,15Z)/20:4(5Z,8Z,11Z,14Z)) (PMID 22342675); TG(20:0/18:4(6Z,9Z,12Z,15Z)/22:2(13Z,16Z)) (PMID 22342675); TG(20:0/18:4(6Z,9Z,12Z,15Z)/22:4(7Z,10Z,13Z,16Z)) (PMID 22342675); TG(20:0/18:4(6Z,9Z,12Z,15Z)/22:5(4Z,7Z,10Z,13Z,16Z)) (PMID 22342675); TG(20:0/18:4(6Z,9Z,12Z,15Z)/18:3(9Z,12Z,15Z)) (PMID 22342675); TG(20:0/18:4(6Z,9Z,12Z,15Z)/18:4(6Z,9Z,12Z,15Z)) (PMID 22342675); TG(20:0/18:4(6Z,9Z,12Z,15Z)/20:4(8Z,11Z,14Z,17Z)) (PMID 22342675); TG(20:0/18:4(6Z,9Z,12Z,15Z)/20:5(5Z,8Z,11Z,14Z,17Z)) (PMID 22342675); TG(20:0/18:4(6Z,9Z,12Z,15Z)/22:5(7Z,10Z,13Z,16Z,19Z)) (PMID 22342675); TG(20:0/18:4(6Z,9Z,12Z,15Z)/22:6(4Z,7Z,10Z,13Z,16Z,19Z)) (PMID 22342675); TG(20:0/18:4(6Z,9Z,12Z,15Z)/O-18:0) (PMID 22342675); TG(20:0/20:4(8Z,11Z,14Z,17Z)/20:0) (PMID 22342675); TG(20:0/20:4(8Z,11Z,14Z,17Z)/22:0) (PMID 22342675); TG(20:0/20:4(8Z,11Z,14Z,17Z)/24:0) (PMID 22342675); TG(20:0/20:4(8Z,11Z,14Z,17Z)/14:1(9Z)) (PMID 22342675); TG(20:0/20:4(8Z,11Z,14Z,17Z)/16:1(9Z)) (PMID 22342675); TG(20:0/20:4(8Z,11Z,14Z,17Z)/18:1(11Z)) (PMID 22342675); TG(20:0/20:4(8Z,11Z,14Z,17Z)/18:1(9Z)) (PMID 22342675); TG(20:0/20:4(8Z,11Z,14Z,17Z)/20:1(11Z)) (PMID 22342675); TG(20:0/20:4(8Z,11Z,14Z,17Z)/20:3(5Z,8Z,11Z)) (PMID 22342675); TG(20:0/20:4(8Z,11Z,14Z,17Z)/22:1(13Z)) (PMID 22342675); TG(20:0/20:4(8Z,11Z,14Z,17Z)/24:1(15Z)) (PMID 22342675); TG(20:0/20:4(8Z,11Z,14Z,17Z)/18:2(9Z,12Z)) (PMID 22342675); TG(20:0/20:4(8Z,11Z,14Z,17Z)/18:3(6Z,9Z,12Z)) (PMID 22342675); TG(20:0/20:4(8Z,11Z,14Z,17Z)/20:2n6) (PMID 22342675); TG(20:0/20:4(8Z,11Z,14Z,17Z)/20:3n6) (PMID 22342675); TG(20:0/20:4(8Z,11Z,14Z,17Z)/20:4(5Z,8Z,11Z,14Z)) (PMID 22342675); TG(20:0/20:4(8Z,11Z,14Z,17Z)/22:2(13Z,16Z)) (PMID 22342675); TG(20:0/20:4(8Z,11Z,14Z,17Z)/22:4(7Z,10Z,13Z,16Z)) (PMID 22342675); TG(20:0/20:4(8Z,11Z,14Z,17Z)/22:5(4Z,7Z,10Z,13Z,16Z)) (PMID 22342675); TG(20:0/20:4(8Z,11Z,14Z,17Z)/18:3(9Z,12Z,15Z)) (PMID 22342675); TG(20:0/20:4(8Z,11Z,14Z,17Z)/18:4(6Z,9Z,12Z,15Z)) (PMID 22342675); TG(20:0/20:4(8Z,11Z,14Z,17Z)/20:4(8Z,11Z,14Z,17Z)) (PMID 22342675); TG(20:0/20:4(8Z,11Z,14Z,17Z)/20:5(5Z,8Z,11Z,14Z,17Z)) (PMID 22342675); TG(20:0/20:4(8Z,11Z,14Z,17Z)/22:5(7Z,10Z,13Z,16Z,19Z)) (PMID 22342675); TG(20:0/20:4(8Z,11Z,14Z,17Z)/22:6(4Z,7Z,10Z,13Z,16Z,19Z)) (PMID 22342675); TG(20:0/20:4(8Z,11Z,14Z,17Z)/O-18:0) (PMID 22342675); TG(20:0/20:5(5Z,8Z,11Z,14Z,17Z)/20:0) (PMID 22342675); TG(20:0/20:5(5Z,8Z,11Z,14Z,17Z)/22:0) (PMID 22342675); TG(20:0/20:5(5Z,8Z,11Z,14Z,17Z)/24:0) (PMID 22342675); TG(20:0/20:5(5Z,8Z,11Z,14Z,17Z)/14:1(9Z)) (PMID 22342675); TG(20:0/20:5(5Z,8Z,11Z,14Z,17Z)/16:1(9Z)) (PMID 22342675); TG(20:0/20:5(5Z,8Z,11Z,14Z,17Z)/18:1(11Z)) (PMID 22342675); TG(20:0/20:5(5Z,8Z,11Z,14Z,17Z)/18:1(9Z)) (PMID 22342675); TG(20:0/20:5(5Z,8Z,11Z,14Z,17Z)/20:1(11Z)) (PMID 22342675); TG(20:0/20:5(5Z,8Z,11Z,14Z,17Z)/20:3(5Z,8Z,11Z)) (PMID 22342675); TG(20:0/20:5(5Z,8Z,11Z,14Z,17Z)/22:1(13Z)) (PMID 22342675); TG(20:0/20:5(5Z,8Z,11Z,14Z,17Z)/24:1(15Z)) (PMID 22342675); TG(20:0/20:5(5Z,8Z,11Z,14Z,17Z)/18:2(9Z,12Z)) (PMID 22342675); TG(20:0/20:5(5Z,8Z,11Z,14Z,17Z)/18:3(6Z,9Z,12Z)) (PMID 22342675); TG(20:0/20:5(5Z,8Z,11Z,14Z,17Z)/20:2n6) (PMID 22342675); TG(20:0/20:5(5Z,8Z,11Z,14Z,17Z)/20:3n6) (PMID 22342675); TG(20:0/20:5(5Z,8Z,11Z,14Z,17Z)/20:4(5Z,8Z,11Z,14Z)) (PMID 22342675); TG(20:0/20:5(5Z,8Z,11Z,14Z,17Z)/22:2(13Z,16Z)) (PMID 22342675); TG(20:0/20:5(5Z,8Z,11Z,14Z,17Z)/22:4(7Z,10Z,13Z,16Z)) (PMID 22342675); TG(20:0/20:5(5Z,8Z,11Z,14Z,17Z)/22:5(4Z,7Z,10Z,13Z,16Z)) (PMID 22342675); TG(20:0/20:5(5Z,8Z,11Z,14Z,17Z)/18:3(9Z,12Z,15Z)) (PMID 22342675); TG(20:0/20:5(5Z,8Z,11Z,14Z,17Z)/18:4(6Z,9Z,12Z,15Z)) (PMID 22342675); TG(20:0/20:5(5Z,8Z,11Z,14Z,17Z)/20:4(8Z,11Z,14Z,17Z)) (PMID 22342675); TG(20:0/20:5(5Z,8Z,11Z,14Z,17Z)/20:5(5Z,8Z,11Z,14Z,17Z)) (PMID 22342675); TG(20:0/20:5(5Z,8Z,11Z,14Z,17Z)/22:5(7Z,10Z,13Z,16Z,19Z)) (PMID 22342675); TG(20:0/20:5(5Z,8Z,11Z,14Z,17Z)/22:6(4Z,7Z,10Z,13Z,16Z,19Z)) (PMID 22342675); TG(20:0/20:5(5Z,8Z,11Z,14Z,17Z)/O-18:0) (PMID 22342675); TG(20:0/22:5(7Z,10Z,13Z,16Z,19Z)/20:0) (PMID 22342675); TG(20:0/22:5(7Z,10Z,13Z,16Z,19Z)/22:0) (PMID 22342675); TG(20:0/22:5(7Z,10Z,13Z,16Z,19Z)/24:0) (PMID 22342675); TG(20:0/22:5(7Z,10Z,13Z,16Z,19Z)/14:1(9Z)) (PMID 22342675); TG(20:0/22:5(7Z,10Z,13Z,16Z,19Z)/16:1(9Z)) (PMID 22342675); TG(20:0/22:5(7Z,10Z,13Z,16Z,19Z)/18:1(11Z)) (PMID 22342675); TG(20:0/22:5(7Z,10Z,13Z,16Z,19Z)/18:1(9Z)) (PMID 22342675); TG(20:0/22:5(7Z,10Z,13Z,16Z,19Z)/20:1(11Z)) (PMID 22342675); TG(20:0/22:5(7Z,10Z,13Z,16Z,19Z)/20:3(5Z,8Z,11Z)) (PMID 22342675); TG(20:0/22:5(7Z,10Z,13Z,16Z,19Z)/22:1(13Z)) (PMID 22342675); TG(20:0/22:5(7Z,10Z,13Z,16Z,19Z)/24:1(15Z)) (PMID 22342675); TG(20:0/22:5(7Z,10Z,13Z,16Z,19Z)/18:2(9Z,12Z)) (PMID 22342675); TG(20:0/22:5(7Z,10Z,13Z,16Z,19Z)/18:3(6Z,9Z,12Z)) (PMID 22342675); TG(20:0/22:5(7Z,10Z,13Z,16Z,19Z)/20:2n6) (PMID 22342675); TG(20:0/22:5(7Z,10Z,13Z,16Z,19Z)/20:3n6) (PMID 22342675); TG(20:0/22:5(7Z,10Z,13Z,16Z,19Z)/20:4(5Z,8Z,11Z,14Z)) (PMID 22342675); TG(20:0/22:5(7Z,10Z,13Z,16Z,19Z)/22:2(13Z,16Z)) (PMID 22342675); TG(20:0/22:5(7Z,10Z,13Z,16Z,19Z)/22:4(7Z,10Z,13Z,16Z)) (PMID 22342675); TG(20:0/22:5(7Z,10Z,13Z,16Z,19Z)/22:5(4Z,7Z,10Z,13Z,16Z)) (PMID 22342675); TG(20:0/22:5(7Z,10Z,13Z,16Z,19Z)/18:3(9Z,12Z,15Z)) (PMID 22342675); TG(20:0/22:5(7Z,10Z,13Z,16Z,19Z)/18:4(6Z,9Z,12Z,15Z)) (PMID 22342675); TG(20:0/22:5(7Z,10Z,13Z,16Z,19Z)/20:4(8Z,11Z,14Z,17Z)) (PMID 22342675); TG(20:0/22:5(7Z,10Z,13Z,16Z,19Z)/20:5(5Z,8Z,11Z,14Z,17Z)) (PMID 22342675); TG(20:0/22:5(7Z,10Z,13Z,16Z,19Z)/22:5(7Z,10Z,13Z,16Z,19Z)) (PMID 22342675); TG(20:0/22:5(7Z,10Z,13Z,16Z,19Z)/22:6(4Z,7Z,10Z,13Z,16Z,19Z)) (PMID 22342675); TG(20:0/22:5(7Z,10Z,13Z,16Z,19Z)/O-18:0) (PMID 22342675); TG(20:0/22:6(4Z,7Z,10Z,13Z,16Z,19Z)/20:0) (PMID 22342675); TG(20:0/22:6(4Z,7Z,10Z,13Z,16Z,19Z)/22:0) (PMID 22342675); TG(20:0/22:6(4Z,7Z,10Z,13Z,16Z,19Z)/24:0) (PMID 22342675); TG(20:0/22:6(4Z,7Z,10Z,13Z,16Z,19Z)/14:1(9Z)) (PMID 22342675); TG(20:0/22:6(4Z,7Z,10Z,13Z,16Z,19Z)/16:1(9Z)) (PMID 22342675); TG(20:0/22:6(4Z,7Z,10Z,13Z,16Z,19Z)/18:1(11Z)) (PMID 22342675); TG(20:0/22:6(4Z,7Z,10Z,13Z,16Z,19Z)/18:1(9Z)) (PMID 22342675); TG(20:0/22:6(4Z,7Z,10Z,13Z,16Z,19Z)/20:1(11Z)) (PMID 22342675); TG(20:0/22:6(4Z,7Z,10Z,13Z,16Z,19Z)/20:3(5Z,8Z,11Z)) (PMID 22342675); TG(20:0/22:6(4Z,7Z,10Z,13Z,16Z,19Z)/22:1(13Z)) (PMID 22342675); TG(20:0/22:6(4Z,7Z,10Z,13Z,16Z,19Z)/24:1(15Z)) (PMID 22342675); TG(20:0/22:6(4Z,7Z,10Z,13Z,16Z,19Z)/18:2(9Z,12Z)) (PMID 22342675); TG(20:0/22:6(4Z,7Z,10Z,13Z,16Z,19Z)/18:3(6Z,9Z,12Z)) (PMID 22342675); TG(20:0/22:6(4Z,7Z,10Z,13Z,16Z,19Z)/20:2n6) (PMID 22342675); TG(20:0/22:6(4Z,7Z,10Z,13Z,16Z,19Z)/20:3n6) (PMID 22342675); TG(20:0/22:6(4Z,7Z,10Z,13Z,16Z,19Z)/20:4(5Z,8Z,11Z,14Z)) (PMID 22342675); TG(20:0/22:6(4Z,7Z,10Z,13Z,16Z,19Z)/22:2(13Z,16Z)) (PMID 22342675); TG(20:0/22:6(4Z,7Z,10Z,13Z,16Z,19Z)/22:4(7Z,10Z,13Z,16Z)) (PMID 22342675); TG(20:0/22:6(4Z,7Z,10Z,13Z,16Z,19Z)/22:5(4Z,7Z,10Z,13Z,16Z)) (PMID 22342675); TG(20:0/22:6(4Z,7Z,10Z,13Z,16Z,19Z)/18:3(9Z,12Z,15Z)) (PMID 22342675); TG(20:0/22:6(4Z,7Z,10Z,13Z,16Z,19Z)/18:4(6Z,9Z,12Z,15Z)) (PMID 22342675); TG(20:0/22:6(4Z,7Z,10Z,13Z,16Z,19Z)/20:4(8Z,11Z,14Z,17Z)) (PMID 22342675); TG(20:0/22:6(4Z,7Z,10Z,13Z,16Z,19Z)/20:5(5Z,8Z,11Z,14Z,17Z)) (PMID 22342675); TG(20:0/22:6(4Z,7Z,10Z,13Z,16Z,19Z)/22:5(7Z,10Z,13Z,16Z,19Z)) (PMID 22342675); TG(20:0/22:6(4Z,7Z,10Z,13Z,16Z,19Z)/22:6(4Z,7Z,10Z,13Z,16Z,19Z)) (PMID 22342675); TG(20:0/22:6(4Z,7Z,10Z,13Z,16Z,19Z)/O-18:0) (PMID 22342675); TG(20:0/O-18:0/20:0) (PMID 22342675); TG(20:0/O-18:0/22:0) (PMID 22342675); TG(20:0/O-18:0/24:0) (PMID 22342675); TG(20:0/O-18:0/14:1(9Z)) (PMID 22342675); TG(20:0/O-18:0/16:1(9Z)) (PMID 22342675); TG(20:0/O-18:0/18:1(11Z)) (PMID 22342675); TG(20:0/O-18:0/18:1(9Z)) (PMID 22342675); TG(20:0/O-18:0/20:1(11Z)) (PMID 22342675); TG(20:0/O-18:0/20:3(5Z,8Z,11Z)) (PMID 22342675); TG(20:0/O-18:0/22:1(13Z)) (PMID 22342675); TG(20:0/O-18:0/24:1(15Z)) (PMID 22342675); TG(20:0/O-18:0/18:2(9Z,12Z)) (PMID 22342675); TG(20:0/O-18:0/18:3(6Z,9Z,12Z)) (PMID 22342675); TG(20:0/O-18:0/20:2n6) (PMID 22342675); TG(20:0/O-18:0/20:3n6) (PMID 22342675); TG(20:0/O-18:0/20:4(5Z,8Z,11Z,14Z)) (PMID 22342675); TG(20:0/O-18:0/22:2(13Z,16Z)) (PMID 22342675); TG(20:0/O-18:0/22:4(7Z,10Z,13Z,16Z)) (PMID 22342675); TG(20:0/O-18:0/22:5(4Z,7Z,10Z,13Z,16Z)) (PMID 22342675); TG(20:0/O-18:0/18:3(9Z,12Z,15Z)) (PMID 22342675); TG(20:0/O-18:0/18:4(6Z,9Z,12Z,15Z)) (PMID 22342675); TG(20:0/O-18:0/20:4(8Z,11Z,14Z,17Z)) (PMID 22342675); TG(20:0/O-18:0/20:5(5Z,8Z,11Z,14Z,17Z)) (PMID 22342675); TG(20:0/O-18:0/22:5(7Z,10Z,13Z,16Z,19Z)) (PMID 22342675); TG(20:0/O-18:0/22:6(4Z,7Z,10Z,13Z,16Z,19Z)) (PMID 22342675); TG(22:0/14:0/22:0) (PMID 22342675); TG(22:0/14:0/24:0) (PMID 22342675); TG(22:0/14:0/14:1(9Z)) (PMID 22342675); TG(22:0/14:0/16:1(9Z)) (PMID 22342675); TG(22:0/14:0/18:1(11Z)) (PMID 22342675); TG(22:0/14:0/18:1(9Z)) (PMID 22342675); TG(22:0/14:0/20:1(11Z)) (PMID 22342675); TG(22:0/14:0/20:3(5Z,8Z,11Z)) (PMID 22342675); TG(22:0/14:0/22:1(13Z)) (PMID 22342675); TG(22:0/14:0/24:1(15Z)) (PMID 22342675); TG(22:0/14:0/18:2(9Z,12Z)) (PMID 22342675); TG(22:0/14:0/18:3(6Z,9Z,12Z)) (PMID 22342675); TG(22:0/14:0/20:2n6) (PMID 22342675); TG(22:0/14:0/20:3n6) (PMID 22342675); TG(22:0/14:0/20:4(5Z,8Z,11Z,14Z)) (PMID 22342675); TG(22:0/14:0/22:2(13Z,16Z)) (PMID 22342675); TG(22:0/14:0/22:4(7Z,10Z,13Z,16Z)) (PMID 22342675); TG(22:0/14:0/22:5(4Z,7Z,10Z,13Z,16Z)) (PMID 22342675); TG(22:0/14:0/18:3(9Z,12Z,15Z)) (PMID 22342675); TG(22:0/14:0/18:4(6Z,9Z,12Z,15Z)) (PMID 22342675); TG(22:0/14:0/20:4(8Z,11Z,14Z,17Z)) (PMID 22342675); TG(22:0/14:0/20:5(5Z,8Z,11Z,14Z,17Z)) (PMID 22342675); TG(22:0/14:0/22:5(7Z,10Z,13Z,16Z,19Z)) (PMID 22342675); TG(22:0/14:0/22:6(4Z,7Z,10Z,13Z,16Z,19Z)) (PMID 22342675); TG(22:0/14:0/O-18:0) (PMID 22342675); TG(22:0/15:0/22:0) (PMID 22342675); TG(22:0/15:0/24:0) (PMID 22342675); TG(22:0/15:0/14:1(9Z)) (PMID 22342675); TG(22:0/15:0/16:1(9Z)) (PMID 22342675); TG(22:0/15:0/18:1(11Z)) (PMID 22342675); TG(22:0/15:0/18:1(9Z)) (PMID 22342675); TG(22:0/15:0/20:1(11Z)) (PMID 22342675); TG(22:0/15:0/20:3(5Z,8Z,11Z)) (PMID 22342675); TG(22:0/15:0/22:1(13Z)) (PMID 22342675); TG(22:0/15:0/24:1(15Z)) (PMID 22342675); TG(22:0/15:0/18:2(9Z,12Z)) (PMID 22342675); TG(22:0/15:0/18:3(6Z,9Z,12Z)) (PMID 22342675); TG(22:0/15:0/20:2n6) (PMID 22342675); TG(22:0/15:0/20:3n6) (PMID 22342675); TG(22:0/15:0/20:4(5Z,8Z,11Z,14Z)) (PMID 22342675); TG(22:0/15:0/22:2(13Z,16Z)) (PMID 22342675); TG(22:0/15:0/22:4(7Z,10Z,13Z,16Z)) (PMID 22342675); TG(22:0/15:0/22:5(4Z,7Z,10Z,13Z,16Z)) (PMID 22342675); TG(22:0/15:0/18:3(9Z,12Z,15Z)) (PMID 22342675); TG(22:0/15:0/18:4(6Z,9Z,12Z,15Z)) (PMID 22342675); TG(22:0/15:0/20:4(8Z,11Z,14Z,17Z)) (PMID 22342675); TG(22:0/15:0/20:5(5Z,8Z,11Z,14Z,17Z)) (PMID 22342675); TG(22:0/15:0/22:5(7Z,10Z,13Z,16Z,19Z)) (PMID 22342675); TG(22:0/15:0/22:6(4Z,7Z,10Z,13Z,16Z,19Z)) (PMID 22342675); TG(22:0/15:0/O-18:0) (PMID 22342675); TG(22:0/16:0/22:0) (PMID 22342675); TG(22:0/16:0/24:0) (PMID 22342675); TG(22:0/16:0/14:1(9Z)) (PMID 22342675); TG(22:0/16:0/16:1(9Z)) (PMID 22342675); TG(22:0/16:0/18:1(11Z)) (PMID 22342675); TG(22:0/16:0/18:1(9Z)) (PMID 22342675); TG(22:0/16:0/20:1(11Z)) (PMID 22342675); TG(22:0/16:0/20:3(5Z,8Z,11Z)) (PMID 22342675); TG(22:0/16:0/22:1(13Z)) (PMID 22342675); TG(22:0/16:0/24:1(15Z)) (PMID 22342675); TG(22:0/16:0/18:2(9Z,12Z)) (PMID 22342675); TG(22:0/16:0/18:3(6Z,9Z,12Z)) (PMID 22342675); TG(22:0/16:0/20:2n6) (PMID 22342675); TG(22:0/16:0/20:3n6) (PMID 22342675); TG(22:0/16:0/20:4(5Z,8Z,11Z,14Z)) (PMID 22342675); TG(22:0/16:0/22:2(13Z,16Z)) (PMID 22342675); TG(22:0/16:0/22:4(7Z,10Z,13Z,16Z)) (PMID 22342675); TG(22:0/16:0/22:5(4Z,7Z,10Z,13Z,16Z)) (PMID 22342675); TG(22:0/16:0/18:3(9Z,12Z,15Z)) (PMID 22342675); TG(22:0/16:0/18:4(6Z,9Z,12Z,15Z)) (PMID 22342675); TG(22:0/16:0/20:4(8Z,11Z,14Z,17Z)) (PMID 22342675); TG(22:0/16:0/20:5(5Z,8Z,11Z,14Z,17Z)) (PMID 22342675); TG(22:0/16:0/22:5(7Z,10Z,13Z,16Z,19Z)) (PMID 22342675); TG(22:0/16:0/22:6(4Z,7Z,10Z,13Z,16Z,19Z)) (PMID 22342675); TG(22:0/16:0/O-18:0) (PMID 22342675); TG(22:0/18:0/22:0) (PMID 22342675); TG(22:0/18:0/24:0) (PMID 22342675); TG(22:0/18:0/14:1(9Z)) (PMID 22342675); TG(22:0/18:0/16:1(9Z)) (PMID 22342675); TG(22:0/18:0/18:1(11Z)) (PMID 22342675); TG(22:0/18:0/18:1(9Z)) (PMID 22342675); TG(22:0/18:0/20:1(11Z)) (PMID 22342675); TG(22:0/18:0/20:3(5Z,8Z,11Z)) (PMID 22342675); TG(22:0/18:0/22:1(13Z)) (PMID 22342675); TG(22:0/18:0/24:1(15Z)) (PMID 22342675); TG(22:0/18:0/18:2(9Z,12Z)) (PMID 22342675); TG(22:0/18:0/18:3(6Z,9Z,12Z)) (PMID 22342675); TG(22:0/18:0/20:2n6) (PMID 22342675); TG(22:0/18:0/20:3n6) (PMID 22342675); TG(22:0/18:0/20:4(5Z,8Z,11Z,14Z)) (PMID 22342675); TG(22:0/18:0/22:2(13Z,16Z)) (PMID 22342675); TG(22:0/18:0/22:4(7Z,10Z,13Z,16Z)) (PMID 22342675); TG(22:0/18:0/22:5(4Z,7Z,10Z,13Z,16Z)) (PMID 22342675); TG(22:0/18:0/18:3(9Z,12Z,15Z)) (PMID 22342675); TG(22:0/18:0/18:4(6Z,9Z,12Z,15Z)) (PMID 22342675); TG(22:0/18:0/20:4(8Z,11Z,14Z,17Z)) (PMID 22342675); TG(22:0/18:0/20:5(5Z,8Z,11Z,14Z,17Z)) (PMID 22342675); TG(22:0/18:0/22:5(7Z,10Z,13Z,16Z,19Z)) (PMID 22342675); TG(22:0/18:0/22:6(4Z,7Z,10Z,13Z,16Z,19Z)) (PMID 22342675); TG(22:0/18:0/O-18:0) (PMID 22342675); TG(22:0/20:0/22:0) (PMID 22342675); TG(22:0/20:0/24:0) (PMID 22342675); TG(22:0/20:0/14:1(9Z)) (PMID 22342675); TG(22:0/20:0/16:1(9Z)) (PMID 22342675); TG(22:0/20:0/18:1(11Z)) (PMID 22342675); TG(22:0/20:0/18:1(9Z)) (PMID 22342675); TG(22:0/20:0/20:1(11Z)) (PMID 22342675); TG(22:0/20:0/20:3(5Z,8Z,11Z)) (PMID 22342675); TG(22:0/20:0/22:1(13Z)) (PMID 22342675); TG(22:0/20:0/24:1(15Z)) (PMID 22342675); TG(22:0/20:0/18:2(9Z,12Z)) (PMID 22342675); TG(22:0/20:0/18:3(6Z,9Z,12Z)) (PMID 22342675); TG(22:0/20:0/20:2n6) (PMID 22342675); TG(22:0/20:0/20:3n6) (PMID 22342675); TG(22:0/20:0/20:4(5Z,8Z,11Z,14Z)) (PMID 22342675); TG(22:0/20:0/22:2(13Z,16Z)) (PMID 22342675); TG(22:0/20:0/22:4(7Z,10Z,13Z,16Z)) (PMID 22342675); TG(22:0/20:0/22:5(4Z,7Z,10Z,13Z,16Z)) (PMID 22342675); TG(22:0/20:0/18:3(9Z,12Z,15Z)) (PMID 22342675); TG(22:0/20:0/18:4(6Z,9Z,12Z,15Z)) (PMID 22342675); TG(22:0/20:0/20:4(8Z,11Z,14Z,17Z)) (PMID 22342675); TG(22:0/20:0/20:5(5Z,8Z,11Z,14Z,17Z)) (PMID 22342675); TG(22:0/20:0/22:5(7Z,10Z,13Z,16Z,19Z)) (PMID 22342675); TG(22:0/20:0/22:6(4Z,7Z,10Z,13Z,16Z,19Z)) (PMID 22342675); TG(22:0/20:0/O-18:0) (PMID 22342675); TG(22:0/22:0/22:0) (PMID 22342675); TG(22:0/22:0/24:0) (PMID 22342675); TG(22:0/22:0/14:1(9Z)) (PMID 22342675); TG(22:0/22:0/16:1(9Z)) (PMID 22342675); TG(22:0/22:0/18:1(11Z)) (PMID 22342675); TG(22:0/22:0/18:1(9Z)) (PMID 22342675); TG(22:0/22:0/20:1(11Z)) (PMID 22342675); TG(22:0/22:0/20:3(5Z,8Z,11Z)) (PMID 22342675); TG(22:0/22:0/22:1(13Z)) (PMID 22342675); TG(22:0/22:0/24:1(15Z)) (PMID 22342675); TG(22:0/22:0/18:2(9Z,12Z)) (PMID 22342675); TG(22:0/22:0/18:3(6Z,9Z,12Z)) (PMID 22342675); TG(22:0/22:0/20:2n6) (PMID 22342675); TG(22:0/22:0/20:3n6) (PMID 22342675); TG(22:0/22:0/20:4(5Z,8Z,11Z,14Z)) (PMID 22342675); TG(22:0/22:0/22:2(13Z,16Z)) (PMID 22342675); TG(22:0/22:0/22:4(7Z,10Z,13Z,16Z)) (PMID 22342675); TG(22:0/22:0/22:5(4Z,7Z,10Z,13Z,16Z)) (PMID 22342675); TG(22:0/22:0/18:3(9Z,12Z,15Z)) (PMID 22342675); TG(22:0/22:0/18:4(6Z,9Z,12Z,15Z)) (PMID 22342675); TG(22:0/22:0/20:4(8Z,11Z,14Z,17Z)) (PMID 22342675); TG(22:0/22:0/20:5(5Z,8Z,11Z,14Z,17Z)) (PMID 22342675); TG(22:0/22:0/22:5(7Z,10Z,13Z,16Z,19Z)) (PMID 22342675); TG(22:0/22:0/22:6(4Z,7Z,10Z,13Z,16Z,19Z)) (PMID 22342675); TG(22:0/22:0/O-18:0) (PMID 22342675); TG(22:0/24:0/22:0) (PMID 22342675); TG(22:0/24:0/24:0) (PMID 22342675); TG(22:0/24:0/14:1(9Z)) (PMID 22342675); TG(22:0/24:0/16:1(9Z)) (PMID 22342675); TG(22:0/24:0/18:1(11Z)) (PMID 22342675); TG(22:0/24:0/18:1(9Z)) (PMID 22342675); TG(22:0/24:0/20:1(11Z)) (PMID 22342675); TG(22:0/24:0/20:3(5Z,8Z,11Z)) (PMID 22342675); TG(22:0/24:0/22:1(13Z)) (PMID 22342675); TG(22:0/24:0/24:1(15Z)) (PMID 22342675); TG(22:0/24:0/18:2(9Z,12Z)) (PMID 22342675); TG(22:0/24:0/18:3(6Z,9Z,12Z)) (PMID 22342675); TG(22:0/24:0/20:2n6) (PMID 22342675); TG(22:0/24:0/20:3n6) (PMID 22342675); TG(22:0/24:0/20:4(5Z,8Z,11Z,14Z)) (PMID 22342675); TG(22:0/24:0/22:2(13Z,16Z)) (PMID 22342675); TG(22:0/24:0/22:4(7Z,10Z,13Z,16Z)) (PMID 22342675); TG(22:0/24:0/22:5(4Z,7Z,10Z,13Z,16Z)) (PMID 22342675); TG(22:0/24:0/18:3(9Z,12Z,15Z)) (PMID 22342675); TG(22:0/24:0/18:4(6Z,9Z,12Z,15Z)) (PMID 22342675); TG(22:0/24:0/20:4(8Z,11Z,14Z,17Z)) (PMID 22342675); TG(22:0/24:0/20:5(5Z,8Z,11Z,14Z,17Z)) (PMID 22342675); TG(22:0/24:0/22:5(7Z,10Z,13Z,16Z,19Z)) (PMID 22342675); TG(22:0/24:0/22:6(4Z,7Z,10Z,13Z,16Z,19Z)) (PMID 22342675); TG(22:0/24:0/O-18:0) (PMID 22342675); TG(22:0/14:1(9Z)/22:0) (PMID 22342675); TG(22:0/14:1(9Z)/24:0) (PMID 22342675); TG(22:0/14:1(9Z)/14:1(9Z)) (PMID 22342675); TG(22:0/14:1(9Z)/16:1(9Z)) (PMID 22342675); TG(22:0/14:1(9Z)/18:1(11Z)) (PMID 22342675); TG(22:0/14:1(9Z)/18:1(9Z)) (PMID 22342675); TG(22:0/14:1(9Z)/20:1(11Z)) (PMID 22342675); TG(22:0/14:1(9Z)/20:3(5Z,8Z,11Z)) (PMID 22342675); TG(22:0/14:1(9Z)/22:1(13Z)) (PMID 22342675); TG(22:0/14:1(9Z)/24:1(15Z)) (PMID 22342675); TG(22:0/14:1(9Z)/18:2(9Z,12Z)) (PMID 22342675); TG(22:0/14:1(9Z)/18:3(6Z,9Z,12Z)) (PMID 22342675); TG(22:0/14:1(9Z)/20:2n6) (PMID 22342675); TG(22:0/14:1(9Z)/20:3n6) (PMID 22342675); TG(22:0/14:1(9Z)/20:4(5Z,8Z,11Z,14Z)) (PMID 22342675); TG(22:0/14:1(9Z)/22:2(13Z,16Z)) (PMID 22342675); TG(22:0/14:1(9Z)/22:4(7Z,10Z,13Z,16Z)) (PMID 22342675); TG(22:0/14:1(9Z)/22:5(4Z,7Z,10Z,13Z,16Z)) (PMID 22342675); TG(22:0/14:1(9Z)/18:3(9Z,12Z,15Z)) (PMID 22342675); TG(22:0/14:1(9Z)/18:4(6Z,9Z,12Z,15Z)) (PMID 22342675); TG(22:0/14:1(9Z)/20:4(8Z,11Z,14Z,17Z)) (PMID 22342675); TG(22:0/14:1(9Z)/20:5(5Z,8Z,11Z,14Z,17Z)) (PMID 22342675); TG(22:0/14:1(9Z)/22:5(7Z,10Z,13Z,16Z,19Z)) (PMID 22342675); TG(22:0/14:1(9Z)/22:6(4Z,7Z,10Z,13Z,16Z,19Z)) (PMID 22342675); TG(22:0/14:1(9Z)/O-18:0) (PMID 22342675); TG(22:0/16:1(9Z)/22:0) (PMID 22342675); TG(22:0/16:1(9Z)/24:0) (PMID 22342675); TG(22:0/16:1(9Z)/14:1(9Z)) (PMID 22342675); TG(22:0/16:1(9Z)/16:1(9Z)) (PMID 22342675); TG(22:0/16:1(9Z)/18:1(11Z)) (PMID 22342675); TG(22:0/16:1(9Z)/18:1(9Z)) (PMID 22342675); TG(22:0/16:1(9Z)/20:1(11Z)) (PMID 22342675); TG(22:0/16:1(9Z)/20:3(5Z,8Z,11Z)) (PMID 22342675); TG(22:0/16:1(9Z)/22:1(13Z)) (PMID 22342675); TG(22:0/16:1(9Z)/24:1(15Z)) (PMID 22342675); TG(22:0/16:1(9Z)/18:2(9Z,12Z)) (PMID 22342675); TG(22:0/16:1(9Z)/18:3(6Z,9Z,12Z)) (PMID 22342675); TG(22:0/16:1(9Z)/20:2n6) (PMID 22342675); TG(22:0/16:1(9Z)/20:3n6) (PMID 22342675); TG(22:0/16:1(9Z)/20:4(5Z,8Z,11Z,14Z)) (PMID 22342675); TG(22:0/16:1(9Z)/22:2(13Z,16Z)) (PMID 22342675); TG(22:0/16:1(9Z)/22:4(7Z,10Z,13Z,16Z)) (PMID 22342675); TG(22:0/16:1(9Z)/22:5(4Z,7Z,10Z,13Z,16Z)) (PMID 22342675); TG(22:0/16:1(9Z)/18:3(9Z,12Z,15Z)) (PMID 22342675); TG(22:0/16:1(9Z)/18:4(6Z,9Z,12Z,15Z)) (PMID 22342675); TG(22:0/16:1(9Z)/20:4(8Z,11Z,14Z,17Z)) (PMID 22342675); TG(22:0/16:1(9Z)/20:5(5Z,8Z,11Z,14Z,17Z)) (PMID 22342675); TG(22:0/16:1(9Z)/22:5(7Z,10Z,13Z,16Z,19Z)) (PMID 22342675); TG(22:0/16:1(9Z)/22:6(4Z,7Z,10Z,13Z,16Z,19Z)) (PMID 22342675); TG(22:0/16:1(9Z)/O-18:0) (PMID 22342675); TG(22:0/18:1(11Z)/22:0) (PMID 22342675); TG(22:0/18:1(11Z)/24:0) (PMID 22342675); TG(22:0/18:1(11Z)/14:1(9Z)) (PMID 22342675); TG(22:0/18:1(11Z)/16:1(9Z)) (PMID 22342675); TG(22:0/18:1(11Z)/18:1(11Z)) (PMID 22342675); TG(22:0/18:1(11Z)/18:1(9Z)) (PMID 22342675); TG(22:0/18:1(11Z)/20:1(11Z)) (PMID 22342675); TG(22:0/18:1(11Z)/20:3(5Z,8Z,11Z)) (PMID 22342675); TG(22:0/18:1(11Z)/22:1(13Z)) (PMID 22342675); TG(22:0/18:1(11Z)/24:1(15Z)) (PMID 22342675); TG(22:0/18:1(11Z)/18:2(9Z,12Z)) (PMID 22342675); TG(22:0/18:1(11Z)/18:3(6Z,9Z,12Z)) (PMID 22342675); TG(22:0/18:1(11Z)/20:2n6) (PMID 22342675); TG(22:0/18:1(11Z)/20:3n6) (PMID 22342675); TG(22:0/18:1(11Z)/20:4(5Z,8Z,11Z,14Z)) (PMID 22342675); TG(22:0/18:1(11Z)/22:2(13Z,16Z)) (PMID 22342675); TG(22:0/18:1(11Z)/22:4(7Z,10Z,13Z,16Z)) (PMID 22342675); TG(22:0/18:1(11Z)/22:5(4Z,7Z,10Z,13Z,16Z)) (PMID 22342675); TG(22:0/18:1(11Z)/18:3(9Z,12Z,15Z)) (PMID 22342675); TG(22:0/18:1(11Z)/18:4(6Z,9Z,12Z,15Z)) (PMID 22342675); TG(22:0/18:1(11Z)/20:4(8Z,11Z,14Z,17Z)) (PMID 22342675); TG(22:0/18:1(11Z)/20:5(5Z,8Z,11Z,14Z,17Z)) (PMID 22342675); TG(22:0/18:1(11Z)/22:5(7Z,10Z,13Z,16Z,19Z)) (PMID 22342675); TG(22:0/18:1(11Z)/22:6(4Z,7Z,10Z,13Z,16Z,19Z)) (PMID 22342675); TG(22:0/18:1(11Z)/O-18:0) (PMID 22342675); TG(22:0/18:1(9Z)/22:0) (PMID 22342675); TG(22:0/18:1(9Z)/24:0) (PMID 22342675); TG(22:0/18:1(9Z)/14:1(9Z)) (PMID 22342675); TG(22:0/18:1(9Z)/16:1(9Z)) (PMID 22342675); TG(22:0/18:1(9Z)/18:1(11Z)) (PMID 22342675); TG(22:0/18:1(9Z)/18:1(9Z)) (PMID 22342675); TG(22:0/18:1(9Z)/20:1(11Z)) (PMID 22342675); TG(22:0/18:1(9Z)/20:3(5Z,8Z,11Z)) (PMID 22342675); TG(22:0/18:1(9Z)/22:1(13Z)) (PMID 22342675); TG(22:0/18:1(9Z)/24:1(15Z)) (PMID 22342675); TG(22:0/18:1(9Z)/18:2(9Z,12Z)) (PMID 22342675); TG(22:0/18:1(9Z)/18:3(6Z,9Z,12Z)) (PMID 22342675); TG(22:0/18:1(9Z)/20:2n6) (PMID 22342675); TG(22:0/18:1(9Z)/20:3n6) (PMID 22342675); TG(22:0/18:1(9Z)/20:4(5Z,8Z,11Z,14Z)) (PMID 22342675); TG(22:0/18:1(9Z)/22:2(13Z,16Z)) (PMID 22342675); TG(22:0/18:1(9Z)/22:4(7Z,10Z,13Z,16Z)) (PMID 22342675); TG(22:0/18:1(9Z)/22:5(4Z,7Z,10Z,13Z,16Z)) (PMID 22342675); TG(22:0/18:1(9Z)/18:3(9Z,12Z,15Z)) (PMID 22342675); TG(22:0/18:1(9Z)/18:4(6Z,9Z,12Z,15Z)) (PMID 22342675); TG(22:0/18:1(9Z)/20:4(8Z,11Z,14Z,17Z)) (PMID 22342675); TG(22:0/18:1(9Z)/20:5(5Z,8Z,11Z,14Z,17Z)) (PMID 22342675); TG(22:0/18:1(9Z)/22:5(7Z,10Z,13Z,16Z,19Z)) (PMID 22342675); TG(22:0/18:1(9Z)/22:6(4Z,7Z,10Z,13Z,16Z,19Z)) (PMID 22342675); TG(22:0/18:1(9Z)/O-18:0) (PMID 22342675); TG(22:0/20:1(11Z)/22:0) (PMID 22342675); TG(22:0/20:1(11Z)/24:0) (PMID 22342675); TG(22:0/20:1(11Z)/14:1(9Z)) (PMID 22342675); TG(22:0/20:1(11Z)/16:1(9Z)) (PMID 22342675); TG(22:0/20:1(11Z)/18:1(11Z)) (PMID 22342675); TG(22:0/20:1(11Z)/18:1(9Z)) (PMID 22342675); TG(22:0/20:1(11Z)/20:1(11Z)) (PMID 22342675); TG(22:0/20:1(11Z)/20:3(5Z,8Z,11Z)) (PMID 22342675); TG(22:0/20:1(11Z)/22:1(13Z)) (PMID 22342675); TG(22:0/20:1(11Z)/24:1(15Z)) (PMID 22342675); TG(22:0/20:1(11Z)/18:2(9Z,12Z)) (PMID 22342675); TG(22:0/20:1(11Z)/18:3(6Z,9Z,12Z)) (PMID 22342675); TG(22:0/20:1(11Z)/20:2n6) (PMID 22342675); TG(22:0/20:1(11Z)/20:3n6) (PMID 22342675); TG(22:0/20:1(11Z)/20:4(5Z,8Z,11Z,14Z)) (PMID 22342675); TG(22:0/20:1(11Z)/22:2(13Z,16Z)) (PMID 22342675); TG(22:0/20:1(11Z)/22:4(7Z,10Z,13Z,16Z)) (PMID 22342675)

Protein: Apolipoprotein B-100 (gene APOB, UniProt P04114, HMDBP02081, locus 2p24-p23); also called Apo B-100, Apo B-48, Apolipoprotein B-48 (part 10 of 36)